Exchange and demand reactions in Methylomonas koyamae
Subsystem of ModelSeed_model_Methylomonas_koyamae (xinlia/BuildGEM), a genome-scale metabolic model of Methylomonas koyamae. It holds 69 reactions.

Boundary reactions, extracellular space, both ways: D-Methionine; L-Valine; L-Aspartate; K+; ethanesulfonate; Zn2+; Riboflavin; L-Arginine; Isethionate; Pb; L-Cysteate; H+; PAN; Cbl; Phosphate; S-Adenosyl-L-methionine; L-Histidine; L-Lysine; methanesulfonate; PPi; Sulfate; H2S2O3; L-Tryptophan; Glycine; NH3; L-Cysteine; L-Threonine; Mg; Putrescine; Spermidine; hexanesulfonate; CO2; Pyridoxal; L-Asparagine; O2; L-Glutamate; Hg2+; MOPS; L-Proline; BIOT; Na+; H2O; Folate; L-Phenylalanine; L-Methionine S-oxide; L-Leucine; D-Glucose; Ornithine; 2-Oxoglutarate; L-Glutamine; Niacin; Heme; fe3; L-Serine; L-methionine R-oxide; Cd2+; L-Alanine; Taurine; Sulfoacetate; L-Tyrosine; Thiamin; butanesulfonate; Co2+; L-Isoleucine; L-Methionine; Cu2+.

Boundary reactions, cytosol, leaves the system: Biomass; glycogen(n-1); S-Adenosyl-4-methylthio-2-oxobutanoate.